Cysteine and methionine metabolism in Lactobacillus crispatus
Subsystem of Lactobacillus crispatus strain VMC3 (Tjmoutinho/Lactobacillus), a genome-scale metabolic model of Lactobacillus crispatus. It holds 10 reactions and 9 genes.
The model file names no subsystems; reactions are grouped by the subsystem or pathway that their identifiers have in BiGG, VMH, KEGG or MetaCyc, so a group may be only a fragment of its pathway.

1. Methylthioadenosine methylthioribohydrolase (rxn01021_c), EC 3.2.2.16, 3.2.2.9
   H2O + 5-Methylthioadenosine <-> Adenine + 5-Methylthio-D-ribose  (cytosol)
   Genes: 47770_._28_._peg_._2248 and 47770_._28_._peg_._2248

2. S-Adenosyl-L-homocysteine homocysteinylribohydrolase (rxn00143_c), EC 3.2.2.9
   H2O + S-Adenosyl-homocysteine <-> Adenine + S-Ribosylhomocysteine  (cytosol)
   Genes: 47770_._28_._peg_._2248 and 47770_._28_._peg_._2248

3. O-acetyl-L-homoserine acetate-lyase (L-homocysteine forming) (rxn06078_c)
   H2S2O3 + O-Acetyl-L-homoserine + trdrd -> Acetate + H+ + Sulfite + Homocysteine + trdox  (cytosol)
   Genes: 47770_._28_._peg_._1320

4. O-Acetyl-L-homoserine succinate-lyase (adding cysteine) (rxn02302_c), EC 2.5.1.48
   L-Cysteine + O-Acetyl-L-homoserine <-> Acetate + H+ + Cystathionine  (cytosol)
   Genes: 47770_._28_._peg_._1320

5. S-Adenosyl-L-methionine:L-homocysteine S-methyltransferase (rxn00452_c), EC 2.1.1.10
   S-Adenosyl-L-methionine + Homocysteine -> S-Adenosyl-homocysteine + L-Methionine + H+  (cytosol)
   Genes: 47770_._28_._peg_._1822 or 47770_._28_._peg_._925

6. ATP:L-methionine S-adenosyltransferase (rxn00126_c), EC 2.5.1.6
   H2O + ATP + L-Methionine -> Phosphate + PPi + S-Adenosyl-L-methionine + H+  (cytosol)
   Genes: 47770_._28_._peg_._1745

7. L-Cysteine hydrogen-sulfide-lyase (deaminating; pyruvate-forming) (rxn00566_c), EC 4.1.99.1, 4.4.1.1, 4.4.1.28
   H2O + L-Cysteine -> NH3 + Pyruvate + H+ + H2S  (cytosol)
   Genes: 47770_._28_._peg_._1319

8. O-acetyl-L-homoserine:hydrogen sulfide S-(3-amino-3-carboxypropyl)transferase (rxn00952_c), EC 2.5.1.49, 4.2.99.10
   H2S + O-Acetyl-L-homoserine -> Acetate + Homocysteine  (cytosol)
   Genes: 47770_._28_._peg_._1320

9. O-Succinyl-L-homoserine succinate-lyase (deaminating; 2-oxobutanoate-forming) (rxn00740_c), EC 2.5.1.48, 4.3.1.-
   H2O + O-Succinyl-L-homoserine -> NH3 + Succinate + H+ + 2-Oxobutyrate  (cytosol)
   Genes: 47770_._28_._peg_._1320

10. 3-Mercaptolactate:NAD+ oxidoreductase (rxn02228_c), EC 1.1.1.27
   NAD + 3-Mercaptolactate <-> NADH + H+ + Mercaptopyruvate  (cytosol)
   Genes: 47770_._28_._peg_._152 or 47770_._28_._peg_._1766 or 47770_._28_._peg_._427